Metabolic pathways - Mycolicibacterium holsaticum (part 3 of 5)
KEGG pathway mhol01100
Organism: Mycolicibacterium holsaticum (Prokaryotes > Bacteria > Actinomycetota > Mycolicibacterium)
Genes are placed on KEGG's reference pathway by orthology. The organism may not use every step.
Only part of this genome's gene assignments is listed here.

NAD biosynthesis, aspartate => quinolinate => NAD (module M00115, partly present):
1. L-Aspartate <=> Iminoaspartate. Reaction R00481 or R07410 or R07407.
2. Iminoaspartate <=> Quinolinate. Quinolinate + 2 H2O + Orthophosphate <=> Iminoaspartate + Glycerone phosphate (R04292, EC 2.5.1.72). Catalysed by quinolinate synthase: nadA (K3U96_13835).
3. Quinolinate <=> Nicotinate D-ribonucleotide. Nicotinate D-ribonucleotide + Diphosphate + CO2 <=> Quinolinate + 5-Phospho-alpha-D-ribose 1-diphosphate (R03348, EC 2.4.2.19). Catalysed by nicotinate-nucleotide pyrophosphorylase (carboxylating): nadC (K3U96_13825).
4. Nicotinate D-ribonucleotide <=> Deamino-NAD+. ATP + Nicotinate D-ribonucleotide <=> Diphosphate + Deamino-NAD+ (R03005, EC 2.7.7.18). Catalysed by nicotinate-nucleotide adenylyltransferase: nadD (K3U96_09470).
5. Deamino-NAD+ <=> NAD+. Reaction R00189 or R00257.

Thiamine biosynthesis, archaea, AIR (+ NAD+) => TMP/TPP (module M00896, partly present):
1. Glycine + NAD+ <=> ADP-5-ethyl-4-methylthiazole-2-carboxylate. Reaction R12026.
2. ADP-5-ethyl-4-methylthiazole-2-carboxylate <=> 2-(2-Carboxy-4-methylthiazol-5-yl)ethyl phosphate. Reaction R10711.
3. New starting compound: Aminoimidazole ribotide <=> 4-Amino-2-methyl-5-(phosphooxymethyl)pyrimidine. Aminoimidazole ribotide + S-Adenosyl-L-methionine <=> 4-Amino-2-methyl-5-(phosphooxymethyl)pyrimidine + 5'-Deoxyadenosine + L-Methionine + Formate + CO (R03472, EC 4.1.99.17). Catalysed by phosphomethylpyrimidine synthase: thiC (K3U96_23590).
4. 4-Amino-2-methyl-5-(phosphooxymethyl)pyrimidine <=> 4-Amino-5-hydroxymethyl-2-methylpyrimidine diphosphate. ATP + 4-Amino-2-methyl-5-(phosphooxymethyl)pyrimidine <=> ADP + 4-Amino-5-hydroxymethyl-2-methylpyrimidine diphosphate (R04509, EC 2.7.4.7). Catalysed by hydroxymethylpyrimidine/phosphomethylpyrimidine kinase: thiD (K3U96_23595).
5. 4-Amino-5-hydroxymethyl-2-methylpyrimidine diphosphate + 2-(2-Carboxy-4-methylthiazol-5-yl)ethyl phosphate <=> Thiamin monophosphate. 4-Amino-5-hydroxymethyl-2-methylpyrimidine diphosphate + 2-(2-Carboxy-4-methylthiazol-5-yl)ethyl phosphate <=> Thiamin monophosphate + Diphosphate + CO2 (R10712, EC 2.5.1.3). Catalysed by thiamine-phosphate pyrophosphorylase: thiE (K3U96_23670).
6. Thiamin monophosphate <=> Thiamin diphosphate. Reaction R00617.

Thiamine salvage pathway, HMP/HET => TMP (module M00899, partly present):
1. 5-(2-Hydroxyethyl)-4-methylthiazole <=> 4-Methyl-5-(2-phosphooxyethyl)thiazole. Reaction R04448.
2. New starting compound: 4-Amino-5-hydroxymethyl-2-methylpyrimidine <=> 4-Amino-2-methyl-5-(phosphooxymethyl)pyrimidine. ATP + 4-Amino-5-hydroxymethyl-2-methylpyrimidine <=> ADP + 4-Amino-2-methyl-5-(phosphooxymethyl)pyrimidine (R03471, EC 2.7.1.49). Catalysed by hydroxymethylpyrimidine/phosphomethylpyrimidine kinase: thiD.
3. 4-Amino-2-methyl-5-(phosphooxymethyl)pyrimidine <=> 4-Amino-5-hydroxymethyl-2-methylpyrimidine diphosphate. Reaction R04509 (thiD), as in step 4 of module M00896.
4. 4-Amino-5-hydroxymethyl-2-methylpyrimidine diphosphate + 4-Methyl-5-(2-phosphooxyethyl)thiazole <=> Thiamin monophosphate. 4-Amino-5-hydroxymethyl-2-methylpyrimidine diphosphate + 4-Methyl-5-(2-phosphooxyethyl)thiazole <=> Diphosphate + Thiamin monophosphate (R03223, EC 2.5.1.3). Catalysed by thiamine-phosphate pyrophosphorylase: thiE.

Ornithine-ammonia cycle (module M00978, partly present):
1. Ammonia <=> L-Glutamine. Reaction R00253.
2. L-Glutamine <=> Carbamoyl phosphate. 2 ATP + L-Glutamine + HCO3- + H2O <=> 2 ADP + Orthophosphate + L-Glutamate + Carbamoyl phosphate (R00575, EC 6.3.5.5). Catalysed by carbamoyl-phosphate synthase large subunit: carB (K3U96_14490); carbamoyl-phosphate synthase small subunit: carA (K3U96_14495).
3. Carbamoyl phosphate <=> L-Citrulline. Carbamoyl phosphate + L-Ornithine <=> Orthophosphate + L-Citrulline (R01398, EC 2.1.3.3). Catalysed by ornithine carbamoyltransferase: argF (K3U96_13375).
4. L-Citrulline <=> N-(L-Arginino)succinate. Reaction R01954.
5. N-(L-Arginino)succinate <=> L-Arginine. N-(L-Arginino)succinate <=> Fumarate + L-Arginine (R01086, EC 4.3.2.1). Catalysed by argininosuccinate lyase: argH (K3U96_13360).
6. L-Arginine <=> CO2 + Ammonia. Reaction R13308.

Serine biosynthesis, glycerate-3P => serine (module M00020, partly present):
1. 3-Phospho-D-glycerate <=> 3-Phosphonooxypyruvate. Reaction R01513.
2. 3-Phosphonooxypyruvate <=> O-Phospho-L-serine. O-Phospho-L-serine + 2-Oxoglutarate <=> 3-Phosphonooxypyruvate + L-Glutamate (R04173, EC 2.6.1.52). Catalysed by phosphoserine aminotransferase: serC (K3U96_04370).
3. O-Phospho-L-serine <=> L-Serine. O-Phospho-L-serine + H2O <=> L-Serine + Orthophosphate (R00582, EC 3.1.3.3). Catalysed by phosphoserine phosphatase: serB (K3U96_17505).

GABA biosynthesis, eukaryotes, putrescine => GABA (module M00135, partly present):
1. Putrescine <=> N-Acetylputrescine. Reaction R01156.
2. N-Acetylputrescine <=> N4-Acetylaminobutanal. N-Acetylputrescine + H2O + Oxygen <=> N4-Acetylaminobutanal + Ammonia + Hydrogen peroxide (R04025, EC 1.4.3.4). Catalysed by monoamine oxidase: K3U96_01240, K3U96_18645.
3. N4-Acetylaminobutanal <=> 4-Acetamidobutanoate. N4-Acetylaminobutanal + NAD+ + H2O <=> 4-Acetamidobutanoate + NADH + H+ (R05050, EC 1.2.1.3). Catalysed by aldehyde dehydrogenase (NAD+): K3U96_03750, K3U96_04635, K3U96_08130, K3U96_08185, K3U96_08690, K3U96_10285, K3U96_13005, K3U96_16570, K3U96_16820, K3U96_17815, K3U96_24795, K3U96_24940, K3U96_25205, K3U96_25380, K3U96_26020, K3U96_26455.
4. 4-Acetamidobutanoate <=> 4-Aminobutanoate. Reaction R01987.

Propanoyl-CoA metabolism, propanoyl-CoA => succinyl-CoA (module M00741, partly present):
1. Propanoyl-CoA <=> (S)-Methylmalonyl-CoA. Reaction R01859.
2. (S)-Methylmalonyl-CoA <=> (R)-Methylmalonyl-CoA. (R)-Methylmalonyl-CoA <=> (S)-Methylmalonyl-CoA (R02765, EC 5.1.99.1). Catalysed by methylmalonyl-CoA/ethylmalonyl-CoA epimerase: mce (K3U96_07625).
3. (R)-Methylmalonyl-CoA <=> Succinyl-CoA (R00833, EC 5.4.99.2). Catalysed by methylmalonyl-CoA mutase: scpA (K3U96_14040), mutA (K3U96_14045); methylmalonyl-CoA mutase, C-terminal domain: K3U96_07900.

Guanine ribonucleotide degradation, GMP => Urate (module M00959, partly present):
1. GMP <=> Guanosine. GMP + H2O <=> Guanosine + Orthophosphate (R01227, EC 3.1.3.5). Catalysed by 5'-nucleotidase: K3U96_16775.
2. Guanosine <=> Guanine. Guanosine + Orthophosphate <=> Guanine + alpha-D-Ribose 1-phosphate (R02147, EC 2.4.2.1). Catalysed by purine-nucleoside/S-methyl-5'-thioadenosine phosphorylase / adenosine deaminase: pgeF.
3. Guanine <=> Xanthine. Reaction R01676.
4. Xanthine <=> Urate. Reaction R02103 or R02107.

CDP-Abe biosynthesis, Glc-1P => CDP-Abe (module M01030, partly present):
1. D-Glucose 1-phosphate <=> CDP-glucose. CTP + D-Glucose 1-phosphate <=> Diphosphate + CDP-glucose (R00956, EC 2.7.7.33). Catalysed by glucose-1-phosphate cytidylyltransferase: rfbF (K3U96_18760).
2. CDP-glucose <=> CDP-4-dehydro-6-deoxy-D-glucose. CDP-glucose <=> CDP-4-dehydro-6-deoxy-D-glucose + H2O (R02426, EC 4.2.1.45). Catalysed by CDP-glucose 4,6-dehydratase: rfbG (K3U96_18755).
3. CDP-4-dehydro-6-deoxy-D-glucose <=> CDP-4-dehydro-3,6-dideoxy-D-glucose. Reaction R03391 or R03392.
4. CDP-4-dehydro-3,6-dideoxy-D-glucose <=> CDP-abequose. Reaction R08711.

Further reactions:
  Acetyl-CoA <=> Malonyl-CoA. ATP + Acetyl-CoA + HCO3- <=> ADP + Orthophosphate + Malonyl-CoA (R00742, EC 6.4.1.2). Catalysed by acetyl-CoA carboxylase biotin carboxyl carrier protein: K3U96_19140.
  3-Hydroxypropionyl-CoA <=> Propenoyl-CoA. 3-Hydroxypropionyl-CoA <=> Propenoyl-CoA + H2O (R03045, EC 4.2.1.116, 4.2.1.17). Catalysed by enoyl-CoA hydratase: K3U96_05770, K3U96_08995, K3U96_14140, K3U96_17480; 3-hydroxyacyl-CoA dehydrogenase / enoyl-CoA hydratase / 3-hydroxybutyryl-CoA epimerase: K3U96_04230; 3-hydroxypropionyl-coenzyme A dehydratase: K3U96_21285.
  Long-chain (3R)-3-hydroxyacyl-[acyl-carrier protein] => Long-chain trans-2-enoyl-[acyl-carrier protein]. Long-chain (3R)-3-hydroxyacyl-[acyl-carrier protein] <=> Long-chain trans-2-enoyl-[acyl-carrier protein] + H2O (R13260, EC 4.2.1.-). Catalysed by meromycolic acid (3R)-3-hydroxyacyl-[acyl-carrier protein] dehydratase HadA: hadA (K3U96_21975); meromycolic acid (3R)-3-hydroxyacyl-[acyl-carrier protein] dehydratase HadB: hadB (K3U96_21970).
  Long-chain trans-2-enoyl-[acyl-carrier protein] => Long-chain acyl-[acyl-carrier protein]. Long-chain acyl-[acyl-carrier protein] + NAD+ <=> Long-chain trans-2-enoyl-[acyl-carrier protein] + NADH + H+ (R13261, EC 1.3.1.118). Catalysed by meromycolic acid enoyl-[acyl-carrier protein] reductase: fabI (K3U96_14075).
  Very-long-chain (3R)-3-hydroxyacyl-[acyl-carrier protein] => Very-long-chain trans-2-enoyl-[acyl-carrier protein]. Very-long-chain (3R)-3-hydroxyacyl-[acyl-carrier protein] <=> Very-long-chain trans-2-enoyl-[acyl-carrier protein] + H2O (R13264, EC 4.2.1.-). Catalysed by meromycolic acid (3R)-3-hydroxyacyl-[acyl-carrier protein] dehydratase HadA: hadA; meromycolic acid (3R)-3-hydroxyacyl-[acyl-carrier protein] dehydratase HadB: hadB.
  Very-long-chain trans-2-enoyl-[acyl-carrier protein] => Very-long-chain acyl-[acyl-carrier protein]. Very-long-chain acyl-[acyl-carrier protein] + NAD+ <=> Very-long-chain trans-2-enoyl-[acyl-carrier protein] + NADH + H+ (R13265, EC 1.3.1.118). Catalysed by meromycolic acid enoyl-[acyl-carrier protein] reductase: fabI.
  Ultra-long-chain mono-unsaturated (3R)-3-hydroxyacyl-[acyl-carrier protein] <=> Ultra-long-chain mono-unsaturated trans-2-enoyl-[acyl-carrier protein]. Ultra-long-chain mono-unsaturated (3R)-3-hydroxyacyl-[acyl-carrier protein] <=> Ultra-long-chain mono-unsaturated trans-2-enoyl-[acyl-carrier protein] + H2O (R13268, EC 4.2.1.-). Catalysed by meromycolic acid (3R)-3-hydroxyacyl-[acyl-carrier protein] dehydratase HadA: hadA; meromycolic acid (3R)-3-hydroxyacyl-[acyl-carrier protein] dehydratase HadB: hadB.
  Ultra-long-chain mono-unsaturated trans-2-enoyl-[acyl-carrier protein] <=> Ultra-long-chain mono-unsaturated acyl-[acyl-carrier protein]. Ultra-long-chain mono-unsaturated acyl-[acyl-carrier protein] + NAD+ <=> Ultra-long-chain mono-unsaturated trans-2-enoyl-[acyl-carrier protein] + NADH + H+ (R13269, EC 1.3.1.118). Catalysed by meromycolic acid enoyl-[acyl-carrier protein] reductase: fabI.
  Ultra-long-chain di-unsaturated (3R)-3-hydroxyacyl-[acyl-carrier protein] <=> Ultra-long-chain di-unsaturated trans-2-enoyl-[acyl-carrier protein]. Ultra-long-chain di-unsaturated (3R)-3-hydroxyacyl-[acyl-carrier protein] <=> Ultra-long-chain di-unsaturated trans-2-enoyl-[acyl-carrier protein] + H2O (R13272, EC 4.2.1.-). Catalysed by meromycolic acid (3R)-3-hydroxyacyl-[acyl-carrier protein] dehydratase HadB: hadB; meromycolic acid (3R)-3-hydroxyacyl-[acyl-carrier protein] dehydratase HadC: hadC (K3U96_21965); meromycolic acid (3R)-3-hydroxyacyl-[acyl-carrier protein] dehydratase HadD: K3U96_23080.
  Ultra-long-chain di-unsaturated trans-2-enoyl-[acyl-carrier protein] <=> Ultra-long-chain di-unsaturated acyl-[acyl-carrier protein]. Ultra-long-chain di-unsaturated acyl-[acyl-carrier protein] + NAD+ <=> Ultra-long-chain di-unsaturated trans-2-enoyl-[acyl-carrier protein] + NADH + H+ (R13273, EC 1.3.1.118). Catalysed by meromycolic acid enoyl-[acyl-carrier protein] reductase: fabI.
  2-Hydroxy-2,4-pentadienoate <=> 4-Hydroxy-2-oxopentanoate. 2-Hydroxy-2,4-pentadienoate + H2O <=> 4-Hydroxy-2-oxopentanoate (R02601, EC 4.2.1.80). Catalysed by 2-keto-4-pentenoate hydratase: K3U96_03305, K3U96_18975.
  4-Hydroxy-2-oxopentanoate <=> Pyruvate + Acetaldehyde. Acetaldehyde + Pyruvate <=> 4-Hydroxy-2-oxopentanoate (R00750, EC 4.1.3.39). Catalysed by 4-hydroxy 2-oxovalerate aldolase: dmpG (K3U96_03315).
  3-Oxo-OPC8-CoA <=> OPC6-CoA. OPC6-CoA + Acetyl-CoA <=> CoA + 3-Oxo-OPC8-CoA (R07891, EC 2.3.1.16). Catalysed by acetyl-CoA acyltransferase: K3U96_14865.
  3-Oxo-OPC6-CoA <=> OPC4-CoA. OPC4-CoA + Acetyl-CoA <=> CoA + 3-Oxo-OPC6-CoA (R07895, EC 2.3.1.16). Catalysed by acetyl-CoA acyltransferase: K3U96_14865.
  3-Oxo-OPC4-CoA <=> (+)-7-Isojasmonic acid CoA. (+)-7-Isojasmonic acid CoA + Acetyl-CoA <=> CoA + 3-Oxo-OPC4-CoA (R07899, EC 2.3.1.16). Catalysed by acetyl-CoA acyltransferase: K3U96_14865.
  Pyruvate <=> Phosphoenolpyruvate. ATP + Pyruvate + H2O <=> AMP + Phosphoenolpyruvate + Orthophosphate (R00199, EC 2.7.9.2). Catalysed by pyruvate, water dikinase: ppsA (K3U96_14575).
  Phosphoenolpyruvate <=> Oxaloacetate. Orthophosphate + Oxaloacetate <=> H2O + Phosphoenolpyruvate + CO2 (R00345, EC 4.1.1.31). Catalysed by phosphoenolpyruvate carboxylase: ppc (K3U96_14300).
  (2S)-Ethylmalonyl-CoA <=> (2R)-Ethylmalonyl-CoA (R09979, EC 5.1.99.1). Catalysed by methylmalonyl-CoA/ethylmalonyl-CoA epimerase: mce.
  2-Oxoglutarate <=> L-Glutamate. L-Glutamate + NADP+ + H2O <=> 2-Oxoglutarate + Ammonia + NADPH + H+ (R00248, EC 1.4.1.13, 1.4.1.4). Catalysed by glutamate dehydrogenase (NADP+): gdhA (K3U96_05300); glutamate synthase (NADPH) large chain: gltB (K3U96_25640).
  GTP <=> Formamidopyrimidine nucleoside triphosphate. GTP + H2O <=> Formamidopyrimidine nucleoside triphosphate (R00428, EC 3.5.4.16). Catalysed by GTP cyclohydrolase IA: folE (K3U96_01660), folE (K3U96_02830), folE (K3U96_07385).
  Formamidopyrimidine nucleoside triphosphate <=> 2,5-Diaminopyrimidine nucleoside triphosphate. Formamidopyrimidine nucleoside triphosphate + H2O <=> 2,5-Diaminopyrimidine nucleoside triphosphate + Formate (R05046, EC 3.5.4.16). Catalysed by GTP cyclohydrolase IA: folE.
  2,5-Diaminopyrimidine nucleoside triphosphate <=> 2,5-Diamino-6-(5'-triphosphoryl-3',4'-trihydroxy-2'-oxopentyl)-amino-4-oxopyrimidine (R05048, EC 3.5.4.16). Catalysed by GTP cyclohydrolase IA: folE.
  2,5-Diamino-6-(5'-triphosphoryl-3',4'-trihydroxy-2'-oxopentyl)-amino-4-oxopyrimidine <=> 7,8-Dihydroneopterin 3'-triphosphate. 7,8-Dihydroneopterin 3'-triphosphate + H2O <=> 2,5-Diamino-6-(5'-triphosphoryl-3',4'-trihydroxy-2'-oxopentyl)-amino-4-oxopyrimidine (R04639, EC 3.5.4.16). Catalysed by GTP cyclohydrolase IA: folE.
  7,8-Dihydroneopterin <=> 6-(Hydroxymethyl)-7,8-dihydropterin. 7,8-Dihydroneopterin <=> Glycolaldehyde + 6-(Hydroxymethyl)-7,8-dihydropterin (R03504, EC 4.1.2.25). Catalysed by 7,8-dihydroneopterin aldolase/epimerase/oxygenase: folB (K3U96_02840).
  6-(Hydroxymethyl)-7,8-dihydropterin <=> 6-Hydroxymethyl-7,8-dihydropterin diphosphate. ATP + 6-(Hydroxymethyl)-7,8-dihydropterin <=> AMP + 6-Hydroxymethyl-7,8-dihydropterin diphosphate (R03503, EC 2.7.6.3). Catalysed by 2-amino-4-hydroxy-6-hydroxymethyldihydropteridine diphosphokinase: folK (K3U96_02845).
  6-(Hydroxymethyl)-7,8-dihydropterin <=> Dihydropteroate. 6-(Hydroxymethyl)-7,8-dihydropterin + 4-Aminobenzoate <=> Dihydropteroate + H2O (R03066, EC 2.5.1.15). Catalysed by dihydropteroate synthase: folP (K3U96_02835).
  6-Hydroxymethyl-7,8-dihydropterin diphosphate <=> Dihydropteroate. 6-Hydroxymethyl-7,8-dihydropterin diphosphate + 4-Aminobenzoate <=> Diphosphate + Dihydropteroate (R03067, EC 2.5.1.15). Catalysed by dihydropteroate synthase: folP.
  5'-Methylthioadenosine <=> S-Methyl-5-thio-D-ribose 1-phosphate. 5'-Methylthioadenosine + Orthophosphate <=> Adenine + S-Methyl-5-thio-D-ribose 1-phosphate (R01402, EC 2.4.2.28). Catalysed by purine-nucleoside/S-methyl-5'-thioadenosine phosphorylase / adenosine deaminase: pgeF.
  Cobalt-precorrin 4 <=> Cobalt-precorrin 5A. Cobalt-precorrin 4 + S-Adenosyl-L-methionine <=> Cobalt-precorrin 5A + S-Adenosyl-L-homocysteine (R05810, EC 2.1.1.271). Catalysed by precorrin-4/cobalt-precorrin-4 C11-methyltransferase: cobM (K3U96_11590).
  Cobalt-dihydro-precorrin 6 <=> Cobalt-precorrin 7. Cobalt-dihydro-precorrin 6 + S-Adenosyl-L-methionine <=> Cobalt-precorrin 7 + S-Adenosyl-L-homocysteine + CO2 (R07774, EC 2.1.1.196). Catalysed by precorrin-6B C5,15-methyltransferase / cobalt-precorrin-6B C5,C15-methyltransferase: cbiE (K3U96_11585).
  Cobalt-precorrin 7 <=> Cobalt-precorrin 8. Cobalt-precorrin 7 + S-Adenosyl-L-methionine <=> Cobalt-precorrin 8 + S-Adenosyl-L-homocysteine (R07775, EC 2.1.1.289). Catalysed by precorrin-6B C5,15-methyltransferase / cobalt-precorrin-6B C5,C15-methyltransferase: cbiE.
  Cobyrinate <=> Cob(II)yrinate a,c diamide. Cobyrinate + 2 L-Glutamine + 2 ATP + 2 H2O <=> Cob(II)yrinate a,c diamide + 2 L-Glutamate + 2 ADP + 2 Orthophosphate (R05815, EC 6.3.5.11). Catalysed by cobyrinic acid a,c-diamide synthase: K3U96_16260.
  trans-Anhydromevalonate 5-phosphate <=> Isopentenyl phosphate. trans-Anhydromevalonate 5-phosphate <=> Isopentenyl phosphate + CO2 (R12895, EC 4.1.1.126). Catalysed by flavin prenyltransferase: K3U96_07245.
  Phosphoenolpyruvate <=> Pyruvate. ATP + Pyruvate <=> ADP + Phosphoenolpyruvate (R00200, EC 2.7.1.40). Catalysed by pyruvate kinase: pyk (K3U96_13700).
  Dolichyl phosphate D-mannose + [Protein]-L-serine <=> (Man)1 (Ser/Thr)1. Dolichyl phosphate D-mannose + [Protein]-L-serine <=> Dolichyl phosphate + G13027 (R07620, EC 2.4.1.109). Catalysed by dolichyl-phosphate-mannose-protein mannosyltransferase: K3U96_05265.
  5-Oxopentanoate <=> Glutarate. 5-Oxopentanoate + NAD+ + H2O <=> Glutarate + NADH + H+ (R02401, EC 1.2.1.20). Catalysed by succinate-semialdehyde dehydrogenase / glutarate-semialdehyde dehydrogenase: K3U96_01960, K3U96_04885.
  Glutaryl-CoA <=> Crotonoyl-CoA. Glutaryl-CoA + Electron-transferring flavoprotein <=> Crotonoyl-CoA + Reduced electron-transferring flavoprotein + CO2 (R02488, EC 1.3.8.6). Catalysed by glutaryl-CoA dehydrogenase: K3U96_05820, K3U96_09270.
  Isochorismate <=> 2-Succinyl-5-enolpyruvyl-6-hydroxy-3-cyclohexene-1-carboxylate. Isochorismate + 2-Oxoglutarate <=> 2-Succinyl-5-enolpyruvyl-6-hydroxy-3-cyclohexene-1-carboxylate + CO2 (R08165, EC 2.2.1.9). Catalysed by 2-succinyl-5-enolpyruvyl-6-hydroxy-3-cyclohexene-1-carboxylate synthase: menD (K3U96_22690).
  2-Succinylbenzoate <=> 2-Succinylbenzoyl-CoA. ATP + 2-Succinylbenzoate + CoA <=> AMP + Diphosphate + 2-Succinylbenzoyl-CoA (R04030, EC 6.2.1.26). Catalysed by o-succinylbenzoate---CoA ligase: menE (K3U96_22815).
  2-Succinylbenzoyl-CoA <=> 1,4-Dihydroxy-2-naphthoyl-CoA. 2-Succinylbenzoyl-CoA <=> 1,4-Dihydroxy-2-naphthoyl-CoA + H2O (R07263, EC 4.1.3.36). Catalysed by naphthoate synthase: K3U96_22780.
  L-2-Aminoadipate 6-semialdehyde <=> L-2-Aminoadipate (R13037). Catalysed by L-aminoadipate-semialdehyde dehydrogenase: K3U96_19810.
  Precorrin 3A <=> Precorrin 3B. Precorrin 3A + Oxygen + NADH + H+ <=> Precorrin 3B + NAD+ + H2O (R05217, EC 1.14.13.83). Catalysed by precorrin-3B synthase: cobG (K3U96_11635).
  Precorrin 4 <=> Precorrin 5. S-Adenosyl-L-methionine + Precorrin 4 <=> S-Adenosyl-L-homocysteine + Precorrin 5 (R05181, EC 2.1.1.133). Catalysed by precorrin-4/cobalt-precorrin-4 C11-methyltransferase: cobM.
  Precorrin 5 <=> Precorrin 6X. Precorrin 6X + Acetate + S-Adenosyl-L-homocysteine <=> Precorrin 5 + S-Adenosyl-L-methionine + H2O (R05219, EC 2.1.1.152). Catalysed by precorrin-6A synthase: cobF (K3U96_04840).
  Precorrin 6Y <=> Precorrin 8X. 2 S-Adenosyl-L-methionine + Precorrin 6Y <=> 2 S-Adenosyl-L-homocysteine + Precorrin 8X + CO2 (R05149, EC 2.1.1.132). Catalysed by precorrin-6B C5,15-methyltransferase / cobalt-precorrin-6B C5,C15-methyltransferase: cbiE.
  Hydrogenobyrinate <=> Hydrogenobyrinate a,c diamide. Hydrogenobyrinate + 2 L-Glutamine + 2 ATP + 2 H2O <=> Hydrogenobyrinate a,c diamide + 2 Orthophosphate + 2 L-Glutamate + 2 ADP (R05224, EC 6.3.5.9). Catalysed by cobyrinic acid a,c-diamide synthase: K3U96_16260.
  Hydrogenobyrinate a,c diamide <=> Cob(II)yrinate a,c diamide. Hydrogenobyrinate a,c diamide + Cobalt ion + ATP + H2O <=> Cob(II)yrinate a,c diamide + Orthophosphate + ADP + H+ (R05227, EC 6.6.1.2). Catalysed by cobaltochelatase CobN: cobN (K3U96_11645).
  D-Glycerate <=> 2-Phospho-D-glycerate. D-Glycerate + ATP <=> 2-Phospho-D-glycerate + ADP (R08572, EC 2.7.1.165). Catalysed by glycerate 2-kinase: K3U96_16660.
  3-Ketoglutaryl-[acp] methyl ester <=> 3-Hydroxyglutaryl-[acp] methyl ester. 3-Ketoglutaryl-[acp] methyl ester + NADPH + H+ <=> 3-Hydroxyglutaryl-[acp] methyl ester + NADP+ (R10116, EC 1.1.1.100). Catalysed by 3-oxoacyl-[acyl-carrier protein] reductase: K3U96_08060, K3U96_09655, fabG, K3U96_26185.
  3-Ketopimeloyl-[acp] methyl ester <=> 3-Hydroxypimeloyl-[acp] methyl ester. 3-Ketopimeloyl-[acp] methyl ester + NADPH + H+ <=> 3-Hydroxypimeloyl-[acp] methyl ester + NADP+ (R10120, EC 1.1.1.100). Catalysed by 3-oxoacyl-[acyl-carrier protein] reductase: K3U96_08060, K3U96_09655, fabG, K3U96_26185.
  GTP <=> 2,5-Diamino-6-(5-phospho-D-ribosylamino)pyrimidin-4(3H)-one. GTP + 4 H2O <=> Formate + 2,5-Diamino-6-(5-phospho-D-ribosylamino)pyrimidin-4(3H)-one + 2 Orthophosphate (R00425, EC 3.5.4.25). Catalysed by 3,4-dihydroxy 2-butanone 4-phosphate synthase / GTP cyclohydrolase II: K3U96_06980, K3U96_20805.
  2,5-Diamino-6-(5-phospho-D-ribosylamino)pyrimidin-4(3H)-one <=> 5-Amino-6-(5'-phosphoribosylamino)uracil. 2,5-Diamino-6-(5-phospho-D-ribosylamino)pyrimidin-4(3H)-one + H2O <=> 5-Amino-6-(5'-phosphoribosylamino)uracil + Ammonia (R03459, EC 3.5.4.26). Catalysed by diaminohydroxyphosphoribosylaminopyrimidine deaminase / 5-amino-6-(5-phosphoribosylamino)uracil reductase: ribD (K3U96_14410).
  5-Amino-6-(5'-phosphoribosylamino)uracil <=> 5-Amino-6-(5'-phospho-D-ribitylamino)uracil. 5-Amino-6-(5'-phospho-D-ribitylamino)uracil + NADP+ <=> 5-Amino-6-(5'-phosphoribosylamino)uracil + NADPH + H+ (R03458, EC 1.1.1.193). Catalysed by diaminohydroxyphosphoribosylaminopyrimidine deaminase / 5-amino-6-(5-phosphoribosylamino)uracil reductase: ribD.
  D-Ribulose 5-phosphate <=> L-3,4-Dihydroxybutan-2-one 4-phosphate. D-Ribulose 5-phosphate <=> L-3,4-Dihydroxybutan-2-one 4-phosphate + Formate (R07281, EC 4.1.99.12). Catalysed by 3,4-dihydroxy 2-butanone 4-phosphate synthase / GTP cyclohydrolase II: K3U96_06980, K3U96_20805.
  5-Amino-6-(1-D-ribitylamino)uracil + L-3,4-Dihydroxybutan-2-one 4-phosphate <=> 6,7-Dimethyl-8-(D-ribityl)lumazine. 5-Amino-6-(1-D-ribitylamino)uracil + L-3,4-Dihydroxybutan-2-one 4-phosphate <=> 6,7-Dimethyl-8-(D-ribityl)lumazine + 2 H2O + Orthophosphate (R04457, EC 2.5.1.78). Catalysed by 6,7-dimethyl-8-ribityllumazine synthase: ribH (K3U96_14365).
  Riboflavin <=> FMN. ATP + Riboflavin <=> ADP + FMN (R00549, EC 2.7.1.26). Catalysed by riboflavin kinase / FMN adenylyltransferase: K3U96_16095.
  FMN <=> FAD. ATP + FMN <=> Diphosphate + FAD (R00161, EC 2.7.7.2). Catalysed by riboflavin kinase / FMN adenylyltransferase: K3U96_16095.
  4-Hydroxy-3-polyprenylbenzoate <=> 2-Polyprenylphenol. 2-Polyprenylphenol + CO2 <=> 4-Hydroxy-3-polyprenylbenzoate (R04985, EC 4.1.1.98). Catalysed by flavin prenyltransferase: K3U96_07245.
  D-Xylulose <=> D-Xylulose 5-phosphate. ATP + D-Xylulose <=> ADP + D-Xylulose 5-phosphate (R01639, EC 2.7.1.17). Catalysed by xylulokinase: K3U96_11735, K3U96_20965.
  L-Homoserine <=> O-Succinyl-L-homoserine. Succinyl-CoA + L-Homoserine <=> CoA + O-Succinyl-L-homoserine (R01777, EC 2.3.1.46). Catalysed by homoserine O-acetyltransferase/O-succinyltransferase: K3U96_20075.
  L-Homoserine <=> O-Phospho-L-homoserine. ATP + L-Homoserine <=> ADP + O-Phospho-L-homoserine (R01771, EC 2.7.1.39). Catalysed by homoserine kinase: thrB (K3U96_07460).
  L-Homocysteine <=> L-Methionine. 5-Methyltetrahydrofolate + L-Homocysteine <=> Tetrahydrofolate + L-Methionine (R00946, EC 2.1.1.13). Catalysed by 5-methyltetrahydrofolate--homocysteine methyltransferase: metH (K3U96_11405).
  L-Homocysteine <=> L-Methionine. 5-Methyltetrahydropteroyltri-L-glutamate + L-Homocysteine <=> Tetrahydropteroyltri-L-glutamate + L-Methionine (R04405, EC 2.1.1.14). Catalysed by 5-methyltetrahydropteroyltriglutamate--homocysteine methyltransferase: metE (K3U96_01260).
  Cob(II)yrinate a,c diamide <=> Adenosyl cobyrinate a,c diamide. 2 ATP + 2 Cob(II)yrinate a,c diamide + [Reduced NADPH---hemoprotein reductase] <=> 2 Triphosphate + 2 Adenosyl cobyrinate a,c diamide + [Oxidized NADPH---hemoprotein reductase] (R12184, EC 2.5.1.17). Catalysed by cob(I)alamin adenosyltransferase: cobO (K3U96_16265).
  Adenosyl cobyrinate a,c diamide <=> Adenosyl cobyrinate hexaamide. Adenosyl cobyrinate a,c diamide + 4 L-Glutamine + 4 ATP + 4 H2O <=> Adenosyl cobyrinate hexaamide + 4 L-Glutamate + 4 Orthophosphate + 4 ADP (R05225, EC 6.3.5.10). Catalysed by adenosylcobyric acid synthase: K3U96_16385.
  Dimethylbenzimidazole <=> N1-(5-Phospho-alpha-D-ribosyl)-5,6-dimethylbenzimidazole. Nicotinate D-ribonucleotide + Dimethylbenzimidazole <=> Nicotinate + N1-(5-Phospho-alpha-D-ribosyl)-5,6-dimethylbenzimidazole + H+ (R04148, EC 2.4.2.21). Catalysed by nicotinate-nucleotide--dimethylbenzimidazole phosphoribosyltransferase: cobT (K3U96_11005).
  N1-(5-Phospho-alpha-D-ribosyl)-5,6-dimethylbenzimidazole <=> alpha-Ribazole. N1-(5-Phospho-alpha-D-ribosyl)-5,6-dimethylbenzimidazole + H2O <=> alpha-Ribazole + Orthophosphate (R04594, EC 3.1.3.73). Catalysed by ribonuclease H / adenosylcobalamin/alpha-ribazole phosphatase: K3U96_10755.
  2-Hydroxy-6-ketononatrienedioate <=> 2-Hydroxy-2,4-pentadienoate. 2-Hydroxy-6-ketononatrienedioate + H2O <=> 2-Hydroxy-2,4-pentadienoate + Fumarate (R06789, EC 3.7.1.14). Catalysed by 2-hydroxy-6-oxonona-2,4-dienedioate hydrolase: K3U96_21710.
  Glycine <=> Iminoglycine. Glycine + Oxygen <=> Iminoglycine + Hydrogen peroxide (R07463, EC 1.4.3.19). Catalysed by glycine oxidase: thiO (K3U96_23665).
  (2S,3R)-3-Hydroxybutane-1,2,3-tricarboxylate <=> Succinate. (2S,3R)-3-Hydroxybutane-1,2,3-tricarboxylate <=> Pyruvate + Succinate (R00409, EC 4.1.3.30). Catalysed by isocitrate/methylisocitrate lyase: aceA (K3U96_12145), aceA (K3U96_23260).
  4-Methyl-2-oxopentanoate + Thiamin diphosphate <=> 3-Methyl-1-hydroxybutyl-ThPP + CO2 (R07601, EC 1.2.4.4). Catalysed by 2-oxoisovalerate dehydrogenase E1 component subunit alpha: pdhA (K3U96_08980).
  3-Methyl-1-hydroxybutyl-ThPP + Enzyme N6-(lipoyl)lysine <=> [Dihydrolipoyllysine-residue (2-methylpropanoyl)transferase] S-(3-methylbutanoyl)dihydrolipoyllysine + Thiamin diphosphate (R07602, EC 1.2.4.4). Catalysed by 2-oxoisovalerate dehydrogenase E1 component subunit alpha: pdhA.
  [Dihydrolipoyllysine-residue (2-methylpropanoyl)transferase] S-(3-methylbutanoyl)dihydrolipoyllysine <=> 3-Methylbutanoyl-CoA + Enzyme N6-(dihydrolipoyl)lysine. 3-Methylbutanoyl-CoA + Enzyme N6-(dihydrolipoyl)lysine <=> CoA + [Dihydrolipoyllysine-residue (2-methylpropanoyl)transferase] S-(3-methylbutanoyl)dihydrolipoyllysine (R04097, EC 2.3.1.168). Catalysed by 2-oxoisovalerate dehydrogenase E2 component (dihydrolipoyl transacylase): K3U96_08990, K3U96_19040.
  3-Methylbutanoyl-CoA <=> 3-Methylcrotonyl-CoA. 3-Methylbutanoyl-CoA + FAD <=> 3-Methylcrotonyl-CoA + FADH2 (R04095, EC 1.3.8.7). Catalysed by acyl-CoA dehydrogenase: K3U96_08180, K3U96_15120, K3U96_26225, K3U96_26510.
  D-Fructose 6-phosphate <=> D-Mannose 6-phosphate. D-Mannose 6-phosphate <=> D-Fructose 6-phosphate (R00772, EC 5.3.1.8). Catalysed by mannose-6-phosphate isomerase: manA (K3U96_19355).
  Pyruvate <=> L-Alanine. L-Alanine + 2-Oxoglutarate <=> Pyruvate + L-Glutamate (R00258, EC 2.6.1.2). Catalysed by alanine-synthesizing transaminase: K3U96_24305.
  Benzoate <=> (1R,6S)-1,6-Dihydroxycyclohexa-2,4-diene-1-carboxylate. Benzoate + NADH + H+ + Oxygen <=> (1R,6S)-1,6-Dihydroxycyclohexa-2,4-diene-1-carboxylate + NAD+ (R05621, EC 1.14.12.10). Catalysed by benzoate/toluate 1,2-dioxygenase subunit beta: benB (K3U96_19005).
  Toluate <=> cis-1,2-Dihydroxy-4-methylcyclohexa-3,5-diene-1-carboxylate. Toluate + Oxygen + NADH + H+ <=> cis-1,2-Dihydroxy-4-methylcyclohexa-3,5-diene-1-carboxylate + NAD+ (R05290, EC 1.14.12.-). Catalysed by benzoate/toluate 1,2-dioxygenase subunit beta: benB.
  o-Toluate <=> 1,2-Dihydroxy-6-methylcyclohexa-3,5-dienecarboxylate. o-Toluate + Oxygen + NADH + H+ <=> 1,2-Dihydroxy-6-methylcyclohexa-3,5-dienecarboxylate + NAD+ (R05428, EC 1.14.12.-). Catalysed by benzoate/toluate 1,2-dioxygenase subunit beta: benB.
  m-Methylbenzoate <=> 1,6-Dihydroxy-5-methylcyclohexa-2,4-dienecarboxylate. m-Methylbenzoate + NADH + Oxygen + H+ <=> 1,6-Dihydroxy-5-methylcyclohexa-2,4-dienecarboxylate + NAD+ (R05665, EC 1.14.12.-). Catalysed by benzoate/toluate 1,2-dioxygenase subunit beta: benB.
  1-Deoxy-11-oxopentalenate <=> Pentalenolactone D. 1-Deoxy-11-oxopentalenate + NADPH + H+ + Oxygen <=> Pentalenolactone D + NADP+ + H2O (R10154, EC 1.14.13.170). Catalysed by pentalenolactone D synthase: K3U96_25175.
  Indoleglycerol phosphate <=> Indole. Indoleglycerol phosphate <=> Indole + D-Glyceraldehyde 3-phosphate (R02340, EC 4.2.1.20). Catalysed by tryptophan synthase alpha chain: trpA; tryptophan synthase beta chain: trpB.
  Mycinamicin VIII <=> Mycinamicin VII. Mycinamicin VIII + NADPH + Oxygen + H+ <=> Mycinamicin VII + NADP+ + H2O (R10875, EC 1.14.13.-). Catalysed by ferredoxin: K3U96_00550.
  2-Dehydro-3-deoxy-D-arabino-heptonate 7-phosphate <=> 3-Dehydroquinate. 2-Dehydro-3-deoxy-D-arabino-heptonate 7-phosphate <=> 3-Dehydroquinate + Orthophosphate (R03083, EC 4.2.3.4). Catalysed by 3-dehydroquinate synthase: aroB (K3U96_14755).
  3-Dehydroquinate <=> 3-Dehydroshikimate. 3-Dehydroquinate <=> 3-Dehydroshikimate + H2O (R03084, EC 4.2.1.10). Catalysed by 3-dehydroquinate dehydratase II: aroQ (K3U96_14750).
  Shikimate 3-phosphate <=> 5-O-(1-Carboxyvinyl)-3-phosphoshikimate. Phosphoenolpyruvate + Shikimate 3-phosphate <=> Orthophosphate + 5-O-(1-Carboxyvinyl)-3-phosphoshikimate (R03460, EC 2.5.1.19). Catalysed by 3-phosphoshikimate 1-carboxyvinyltransferase: aroA (K3U96_19200).
  5-O-(1-Carboxyvinyl)-3-phosphoshikimate <=> Chorismate. 5-O-(1-Carboxyvinyl)-3-phosphoshikimate <=> Chorismate + Orthophosphate (R01714, EC 4.2.3.5). Catalysed by chorismate synthase: aroC (K3U96_14765).
  Acetyl phosphate <=> Acetyl-CoA. Acetyl-CoA + Orthophosphate <=> CoA + Acetyl phosphate (R00230, EC 2.3.1.8). Catalysed by phosphate acetyltransferase: pta (K3U96_23705).
  Acetate <=> Acetyl-CoA. ATP + Acetate + CoA <=> AMP + Diphosphate + Acetyl-CoA (R00235, EC 6.2.1.1). Catalysed by acetyl-CoA synthetase: acs (K3U96_02600).
  2-Oxo-3-hydroxy-4-phosphobutanoate <=> O-Phospho-4-hydroxy-L-threonine. O-Phospho-4-hydroxy-L-threonine + 2-Oxoglutarate <=> 2-Oxo-3-hydroxy-4-phosphobutanoate + L-Glutamate (R05085, EC 2.6.1.52). Catalysed by phosphoserine aminotransferase: serC.
  Pyridoxine phosphate <=> Pyridoxal phosphate. Pyridoxine phosphate + Oxygen <=> Hydrogen peroxide + Pyridoxal phosphate (R00278, EC 1.4.3.5). Catalysed by pyridoxamine 5'-phosphate oxidase: pdxH (K3U96_04415).
  Thiamin monophosphate <=> Thiamine. Thiamin monophosphate + H2O <=> Thiamine + Orthophosphate (R02135, EC 3.1.3.100). Catalysed by ribosome biogenesis GTPase / thiamine phosphate phosphatase: rsgA (K3U96_19205).
  2-trans,6-trans-Farnesal <=> Farnesoic acid. 2-trans,6-trans-Farnesal + NAD+ + H2O <=> Farnesoic acid + NADH + H+ (R08146, EC 1.2.1.3). Catalysed by aldehyde dehydrogenase (NAD+): K3U96_03750, K3U96_04635, K3U96_08130, K3U96_08185, K3U96_08690, K3U96_10285, K3U96_13005, K3U96_16570, K3U96_16820, K3U96_17815, K3U96_24795, K3U96_24940, K3U96_25205, K3U96_25380, K3U96_26020, K3U96_26455.
  Orotate + 5-Phospho-alpha-D-ribose 1-diphosphate <=> Orotidine 5'-phosphate. Orotidine 5'-phosphate + Diphosphate <=> Orotate + 5-Phospho-alpha-D-ribose 1-diphosphate (R01870, EC 2.4.2.10). Catalysed by orotate phosphoribosyltransferase: pyrE (K3U96_01215).
  Orotidine 5'-phosphate <=> UMP. Orotidine 5'-phosphate <=> UMP + CO2 (R00965, EC 4.1.1.23). Catalysed by orotidine-5'-phosphate decarboxylase: pyrF (K3U96_14485).
  Isocitrate <=> Glyoxylate. Isocitrate <=> Succinate + Glyoxylate (R00479, EC 4.1.3.1). Catalysed by isocitrate/methylisocitrate lyase: aceA.
  (2S)-2-Phospholactate <=> (2S)-Lactyl-2-diphospho-5'-guanosine. (2S)-2-Phospholactate + GTP <=> (2S)-Lactyl-2-diphospho-5'-guanosine + Diphosphate (R09397, EC 2.7.7.68). Catalysed by 2-phospho-L-lactate/phosphoenolpyruvate guanylyltransferase: cofC (K3U96_17180).
  (2S)-Lactyl-2-diphospho-5'-guanosine + 7,8-Didemethyl-8-hydroxy-5-deazariboflavin <=> Coenzyme F420-0. 7,8-Didemethyl-8-hydroxy-5-deazariboflavin + (2S)-Lactyl-2-diphospho-5'-guanosine <=> Coenzyme F420-0 + GMP (R09398, EC 2.7.8.28). Catalysed by LPPG:FO 2-phospho-L-lactate transferase: cofD (K3U96_19385).
  7,8-Diaminononanoate <=> Dethiobiotin. ATP + 7,8-Diaminononanoate + CO2 <=> ADP + Orthophosphate + Dethiobiotin (R03182, EC 6.3.3.3). Catalysed by dethiobiotin synthetase: bioD (K3U96_13880).
